Cardiolipin Biosynthesis CL(a-13:0/i-17:0/i-16:0/a-25:0) (SMP0047053, PW047959)

Organism: Homo sapiens
Category: Disease

Description
Cardiolipin (CL) is an important component of the inner mitochondrial membrane where it constitutes about 20% of the total lipid composition. It is essential for the optimal function of numerous enzymes that are involved in mitochondrial energy metabolism. (Wikipedia) Cardiolipin biosynthesis occurs mainly in the mitochondria, but there also exists an alternative synthesis route for CDP-diacylglycerol that takes place in the endoplasmic reticulum. This second route may supplement this pathway. All membrane-localized enzymes are coloured dark green in the image. First, dihydroxyacetone phosphate (or glycerone phosphate) from glycolysis is used by the cytosolic enzyme glycerol-3-phosphate dehydrogenase [NAD(+)] to synthesize sn-glycerol 3-phosphate. Second, the mitochondrial outer membrane enzyme glycerol-3-phosphate acyltransferase esterifies an acyl-group to the sn-1 position of sn-glycerol 3-phosphate to form 1-acyl-sn-glycerol 3-phosphate (lysophosphatidic acid or LPA). Third, the enzyme 1-acyl-sn-glycerol-3-phosphate acyltransferase converts LPA into phosphatidic acid (PA or 1,2-diacyl-sn-glycerol 3-phosphate) by esterifying an acyl-group to the sn-2 position of the glycerol backbone. PA is then transferred to the inner mitochondrial membrane to continue cardiolipin synthesis. Fourth, magnesium-dependent phosphatidate cytidylyltransferase catalyzes the conversion of PA into CDP-diacylglycerol. Fifth, CDP-diacylglycerol--glycerol-3-phosphate 3-phosphatidyltransferase synthesizes phosphatidylglycerophosphate (PGP). Sixth, phosphatidylglycerophosphatase and protein-tyrosine phosphatase dephosphorylates PGP to form phosphatidylglycerol (PG). Last, cardiolipin synthase catalyzes the synthesis of cardiolipin by transferring a phosphatidyl group from a second CDP-diacylglycerol to PG. It requires a divalent metal cation cofactor. Newly synthesized cardiolipins undergo remodeling, a process carried out by the enzyme tafazzin. A mutated tafazzin gene disrupts this post-synthetic remodeling and causes Barth syndrome (BTHS), an X-linked human disease (PMID: 16973164). BTHS patients seem to lack acyl specificity and consequently, many potential cardiolipin species can exist (PMID: 16226238).

Reactions and transport
1. NADH + Dihydroxyacetone phosphate + Hydrogen Ion => NAD + Glycerol 3-phosphate; catalysed by Glycerol-3-phosphate dehydrogenase [NAD(+)], cytoplasmic (GPD1)
2. Anteisotridecanoyl-CoA + Glycerol 3-phosphate => Coenzyme A + LPA(a-13:0/0:0); catalysed by Glycerol-3-phosphate acyltransferase 1, mitochondrial (GPAM)
3. Isoheptadecanoyl-CoA + LPA(a-13:0/0:0) => Coenzyme A + PA(a-13:0/i-17:0); catalysed by 1-acyl-sn-glycerol-3-phosphate acyltransferase epsilon (AGPAT5)
4. Cytidine triphosphate + PA(a-13:0/i-17:0) => CDP-DG(a-13:0/i-17:0) + Pyrophosphate; catalysed by Phosphatidate cytidylyltransferase 2 (CDS2); EC 2.7.7.41
5. CDP-DG(a-13:0/i-17:0) + Glycerol 3-phosphate => Cytidine monophosphate + PGP(a-13:0/i-17:0); catalysed by CDP-diacylglycerol--glycerol-3-phosphate 3-phosphatidyltransferase, mitochondrial (PGS1); EC 2.7.8.5
6. Water + PGP(a-13:0/i-17:0) => Phosphate + PG(a-13:0/i-17:0); catalysed by Phosphatidylglycerophosphatase and protein-tyrosine phosphatase 1 (PTPMT1)
7. CDP-DG(i-16:0/a-25:0) + PG(a-13:0/i-17:0) => Cytidine monophosphate + CL(a-13:0/i-17:0/i-16:0/a-25:0); catalysed by Cardiolipin synthase (CRLS1)

Linked pathways
Glycolysis via Dihydroxyacetone phosphate

Proteins
Phosphatidate cytidylyltransferase 2 (CDS2, O95674); Cardiolipin synthase (CRLS1, Q9UJA2); CDP-diacylglycerol--glycerol-3-phosphate 3-phosphatidyltransferase, mitochondrial (PGS1, Q32NB8); Glycerol-3-phosphate acyltransferase 1, mitochondrial (GPAM, Q9HCL2); Glycerol-3-phosphate dehydrogenase [NAD(+)], cytoplasmic (GPD1, P21695); Phosphatidylglycerophosphatase and protein-tyrosine phosphatase 1 (PTPMT1, Q8WUK0); 1-acyl-sn-glycerol-3-phosphate acyltransferase epsilon (AGPAT5, Q9NUQ2)

Metabolites
Anteisotridecanoyl-CoA; CDP-DG(a-13:0/i-17:0); CDP-DG(i-16:0/a-25:0); CL(a-13:0/i-17:0/i-16:0/a-25:0); Coenzyme A; Cytidine monophosphate; Cytidine triphosphate; Dihydroxyacetone phosphate; Glycerol 3-phosphate; Hydrogen Ion; Isoheptadecanoyl-CoA; LPA(a-13:0/0:0); NAD; NADH; PA(a-13:0/i-17:0); PG(a-13:0/i-17:0); PGP(a-13:0/i-17:0); Phosphate; Pyrophosphate; Water

References
PMID 16678169, PMID 21173190, PMID 22409430, PMID 18238778, PMID 16460752, PMID 24549054, PMID 7772607, PMID 14702039, PMID 17974005